L-serine degradation in an organism or community that the file does not name
Subsystem of Generated from BioCyc Pathway/Genome Database (SystemsBioinformatics/pub-data), a genome-scale metabolic model of an organism or community that the file does not name. It holds 3 reactions and 2 genes.
The model file names no subsystems; reactions are grouped by the subsystem or pathway that their identifiers have in BiGG, VMH, KEGG or MetaCyc, so a group may be only a fragment of its pathway.

- L-serine -> 2-aminoprop-2-enoate + H2O in the CCO-CYTOSOL. L-Serine hydro-lyase (deaminating), encoded by (BP3420) or (BP1258).
- 2-aminoprop-2-enoate -> 2-iminopropanoate in the CCO-CYTOSOL. RXN-15124, no gene assigned.
- 2-iminopropanoate + H2O -> pyruvate + ammonium in the CCO-CYTOSOL. RXN-15127 (EC 3.5.99.10), no gene assigned.

Genes: BP3420, BP1258